Path2Models BMID000000140858: Glycerolipid metabolism
Organism: Schizosaccharomyces pombe (strain 972 / ATCC 24843)
14 reactions and 14 genes.
The model assigns no subsystems; reactions are grouped by the KEGG pathway of their KEGG reaction, so a group may be only a fragment of its pathway. Arrows are two-way because the pipeline did not curate directions.

- H(+) + 3-phospho-D-glycerate + ADP <-> D-glycerate + ATP in the intracellular. ATP:(R)-glycerate 3-phosphotransferase (EC 2.7.1.31), encoded by mug58 [SPAC630_09c].
- H2O + D-glyceraldehyde + NAD(+) <-> 2 H(+) + NADH(2-) + D-glycerate in the intracellular. D-Glyceraldehyde:NAD+ oxidoreductase (EC 1.2.1.3), encoded by atd1 [SPAC9E9_09c].
- H(+) + NADH(2-) + glycerone <-> NAD(+) + alditol in the intracellular. glycerol:NAD+ 2-oxidoreductase (EC 1.1.1.1, 1.1.1.14, 1.1.1.287, 1.1.1.6, 1.1.99.22), encoded by gld1 [SPAC13F5_03c].
- H(+) + glycerone + NADPH <-> NADP(+) + alditol in the intracellular. glycerol:NADP+ 2-oxidoreductase (glycerone-forming) (EC 1.1.1.-, 1.1.1.156), encoded by gld1 [SPAC13F5_03c].
- H(+) + ADP + glycerone phosphate <-> ATP + glycerone in the intracellular. ATP:glycerone phosphotransferase (EC 2.7.1.29), encoded by dak1 [SPAC22A12_11] or dak2 [SPAC977_16c].
- 3-[alpha-D-galactosyl-(1->6)-beta-D-galactosyl]-1,2-diacyl-sn-glycerol + H2O <-> D-galactopyranose + 1,2-diacyl-3-beta-D-galactosyl-sn-glycerol in the intracellular. Digalactosyl-diacylglycerol galactohydrolase (EC 3.2.1.22), encoded by mel1 [SPAC869_07c].
- H(+) + phospholipid derivative + 1,2-diacyl-sn-glycerol <-> a triacylglycerol + monoacylglycerol phosphate in the intracellular. Phospholipid:1,2-diacyl-sn-glycerol O-acyltransferase (EC 2.3.1.158), encoded by plh1 [SPBC776_14].
- H2O + a triacylglycerol <-> H(+) + 1,2-diacyl-sn-glycerol + fatty acid anion in the intracellular. triacylglycerol acylhydrolase (EC 3.1.1.3, 3.1.1.34, 3.1.1.79), encoded by ptl3 [SPAC1A6_05c] or ptl1 [SPCC1450_16c].
- 1,2-diacyl-sn-glycerol + phosphate <-> a 1,2-diacylglycerol-3-phosphate + H2O in the intracellular. 1,2-diacyl-sn-glycerol 3-phosphate phosphohydrolase (EC 3.1.3.4, 3.1.3.81), encoded by ned1 [SPAC1952_13] or ptp4 [SPBC3D6_05].
- a 1,2-diacylglycerol-3-phosphate + CoA <-> 1-acyl-sn-glycerol 3-phosphate + acyl-CoA in the intracellular. acyl-CoA:1-acyl-sn-glycerol-3-phosphate 2-O-acyltransferase (EC 2.3.1.51), encoded by slc1 [SPAC1851_02] or ptl3 [SPAC1A6_05c] or ale1 [SPBC16A3_10].
- CoA + 1-acyl-sn-glycerol 3-phosphate <-> acyl-CoA + sn-glycerol 3-phosphate(2-) in the intracellular. acyl-CoA:sn-glycerol-3-phosphate 1-O-acyltransferase (EC 2.3.1.15), encoded by sct1 [SPBC1718_04].
- CoA + a triacylglycerol <-> acyl-CoA + 1,2-diacyl-sn-glycerol in the intracellular. acyl-CoA:1,2-diacyl-sn-glycerol O-acyltransferase (EC 2.3.1.20), encoded by ptl3 [SPAC1A6_05c] or ptl1 [SPCC1450_16c].
- H2O + 1,2-diacyl-sn-glycerol <-> H(+) + a monoacylglycerol + fatty acid anion in the intracellular. 1,2-diacyl-sn-glycerol acylhydrolase (EC 3.1.1.-, 3.1.1.3, 3.1.1.79), encoded by ptl3 [SPAC1A6_05c] or ptl1 [SPCC1450_16c].
- H(+) + a 1,2-diacylglycerol-3-phosphate + ADP <-> ATP + 1,2-diacyl-sn-glycerol in the intracellular. ATP:1,2-diacylglycerol 3-phosphotransferase (EC 2.7.1.107), encoded by ned1 [SPAC1952_13] or ptp4 [SPBC3D6_05].

Genes: mug58, plh1, ptl3, ptl1, ned1, ptp4, slc1, ale1, sct1, dak1, dak2, gld1, atd1, mel1